Fatty acid oxidation in Staphylococcus epidermidis VCU028
Subsystem of AGORA2 Staphylococcus epidermidis VCU028, a genome-scale metabolic model of Staphylococcus epidermidis VCU028, version 2.01. It holds 22 reactions and 16 genes.

- Acetyl-CoA + Butanoyl-CoA <-> 3-Oxohexanoyl-CoA + Coenzyme A in the cytosol. acetyl-CoA C-acyltransferase (butanoyl-CoA) (r) (EC 2.3.1.16), encoded by (SEVCU028_RS02990 or SEVCU028_RS06350) or (EQW00_RS10910 [WP_001832124.1] or SEVCU028_RS06350 or SEVCU028_RS02990).
- Acetyl-CoA + Hexanoyl-CoA (n-C6:0CoA) <-> 3-Oxooctanoyl-CoA + Coenzyme A in the cytosol. acetyl-CoA C-acyltransferase (hexanoyl-CoA) (r) (EC 2.3.1.16), encoded by SEVCU028_RS02990 or SEVCU028_RS06350.
- Acetyl-CoA + Octanoyl-CoA (n-C8:0CoA) <-> 3-Oxodecanoyl-CoA + Coenzyme A in the cytosol. acetyl-CoA C-acyltransferase (octanoyl-CoA) (r) (EC 2.3.1.16), encoded by SEVCU028_RS02990 or SEVCU028_RS06350.
- Acetyl-CoA + Decanoyl-CoA (n-C10:0CoA) <-> 3-Oxododecanoyl-CoA + Coenzyme A in the cytosol. acetyl-CoA C-acyltransferase (decanoyl-CoA) (r) (EC 2.3.1.16), encoded by SEVCU028_RS06350 or SEVCU028_RS02990.
- Acetyl-CoA + Dodecanoyl-CoA (n-C12:0CoA) <-> 3-Oxotetradecanoyl-CoA + Coenzyme A in the cytosol. acetyl-CoA C-acyltransferase (dodecanoyl-CoA) (r) (EC 2.3.1.16), encoded by SEVCU028_RS06350 or SEVCU028_RS02990.
- Acetyl-CoA + Tetradecanoyl-CoA (n-C14:0CoA) <-> 3-oxopalmitoyl-CoA(4-) + Coenzyme A in the cytosol. acetyl-CoA C-acyltransferase (tetradecanoyl-CoA) (r) (EC 2.3.1.16), encoded by SEVCU028_RS02990 or SEVCU028_RS06350.
- Water + O-Acylcarnitine <-> R total + L-Carnitine + proton in the cytosol. O-Acylcarnitine acylhydrolase, encoded by SEVCU028_RS03610.
- Acetyl-CoA + ATP + Bicarbonate -> ADP + proton + Malonyl-CoA + hydrogenphosphate in the cytosol. Acetyl Coenzyme A Carboxylase (EC 6.4.1.2), encoded by SEVCU028_RS09895 or SEVCU028_RS09890.
- acyl carrier protein + Malonyl-CoA <-> Coenzyme A + Malonyl-[acyl-carrier protein] in the cytosol. Malonyl Coenzyme A-Acp Transacylase (EC 2.3.1.85), encoded by SEVCU028_RS06960 or WP_001830062.1.
- acyl carrier protein + Acetyl-CoA <-> Acetyl-ACP + Coenzyme A in the cytosol. Acetyl Coenzyme A Acp Transacylase (EC 2.3.1.38), encoded by SEVCU028_RS10775 and SEVCU028_RS10780.
- Water + Palmitoyl-CoA (n-C16:0CoA) -> Coenzyme A + proton + Hexadecanoate (n-C16:0) in the cytosol. fatty-acid-CoA thioesterase (hexadecanoate) (EC 3.1.2.2, 3.1.2.22), encoded by WP_001831194.1.
- Water + Stearoyl-CoA (n-C18:0CoA) -> Coenzyme A + proton + octadecanoate (n-C18:0) in the cytosol. fatty-acid-CoA thioesterase (octadecanoate) (EC 3.1.2.2), encoded by WP_001831194.1.
- Water + Octadecenoyl-CoA (n-C18:1CoA) -> Coenzyme A + proton + octadecenoate (n-C18:1) in the cytosol. fatty-acid-CoA thioesterase (octadecenoate), encoded by WP_001831194.1.
- (S)-3-Hydroxyacyl-CoA + Nicotinamide adenine dinucleotide <-> 3-Oxoacyl-CoA + proton + Nicotinamide adenine dinucleotide - reduced in the cytosol. (3S)-3-Hydroxyacyl-CoA:NAD+ oxidoreductase, encoded by SEVCU028_RS01610 or EQW00_RS03020 [WP_002438397.1] or SEVCU028_RS00180.
- Water + alpha-Linolenoyl-CoA -> Coenzyme A + proton + alpha-linolenate in the cytosol. Palmitoyl Coenzyme A Hydrolase (EC 3.1.2.2), encoded by WP_001831194.1.
- Water + timnodonyl coenzyme A -> Coenzyme A + proton + timnodonic acid C20:5, n-3 in the cytosol. Palmitoyl Coenzyme A Hydrolase (EC 3.1.2.2), encoded by WP_001831194.1.
- cervonyl coenzyme A + Water -> Coenzyme A + cervonic acid, C22:6 n-3 + proton in the cytosol. Palmitoyl Coenzyme A Hydrolase (EC 3.1.2.2), encoded by WP_001831194.1.
- Water + linoleic coenzyme A -> Coenzyme A + proton + linoleate in the cytosol. Palmitoyl Coenzyme A Hydrolase (EC 3.1.2.2), encoded by WP_001831194.1.
- Water + gamma-linolenoyl-CoA(4-) -> Coenzyme A + proton + gamma-linolenate in the cytosol. Palmitoyl Coenzyme A Hydrolase (EC 3.1.2.2), encoded by WP_001831194.1.
- dihomo-gamma-linolenyl coenzyme A + Water -> Coenzyme A + dihomo-gamma-linolenic acid (n-6) + proton in the cytosol. Palmitoyl Coenzyme A Hydrolase (EC 3.1.2.2), encoded by WP_001831194.1.
- arachidonoyl-CoA(4-) + Water -> arachidonate + Coenzyme A + proton in the cytosol. Palmitoyl Coenzyme A Hydrolase (EC 3.1.2.2), encoded by WP_001831194.1.
- O2 + Palmitoyl-CoA (n-C16:0CoA) + All-trans-Retinol -> Retinyl Palmitate + Coenzyme A + Water in the cytosol. Palmitoyl-CoA:retinol O-acyltransferase, encoded by SEVCU028_RS06410 or pta [WP_001832032.1].